photosynthetic 3-hydroxybutanoate biosynthesis (engineered) in [Ruminococcus] lactaris ATCC 29176
Subsystem of Generated by homology with MetaCyc database (JunGeng/Microbiota-D3), a genome-scale metabolic model of [Ruminococcus] lactaris ATCC 29176. It holds 3 reactions and 4 genes.

1. 2,3-bisphosphoglycerate-independent phosphoglycerate mutase;2,3-bisphosphoglycerate-dependent phosphoglycerate mutase;cofactor-independent phosphoglycerate mutase (3PGAREARR-RXN), EC 5.4.2.12
   2-phospho-D-glycerate ⇌ 3-phospho-D-glycerate  (system)
   Genes: gpmI

2. enolase;phosphoglycerate enolase;phosphopyruvate hydratase (2PGADEHYDRAT-RXN), EC 4.2.1.11
   2-phospho-D-glycerate ⇌ phosphoenolpyruvate + H2O  (system)
   Genes: eno or WP_005612618.1

3. pyruvate kinase (PEPDEPHOS-RXN), EC 2.7.1.40
   ADP + phosphoenolpyruvate + H+ → ATP + pyruvate  (system)
   Genes: pyk